SRR9219934.asm1 (Gibbons-Lab/2021_microbiome_course_data): Redox Metabolism
Organism: an organism or community that the file does not name
5 reactions and 9 genes.
The model file names no subsystems; reactions are grouped by the subsystem or pathway that their identifiers have in BiGG, VMH, KEGG or MetaCyc, so a group may be only a fragment of its pathway.

1. Aldehyde dehydrogenase  formaldehyde  NAD, EC 1.2.1.46
   Formaldehyde + H2O + NAD+ => Formate + 2 H+ + NADH  (cytosol)
   Genes: k141_169_162 or k141_206_160 or k141_206_177

2. CYTBD2
   2 H+ [cytosol] + Menaquinol 8 [cytosol] + 0.5 O2 [cytosol] => H2O [cytosol] + 2 H+ [extracellular space] + Menaquinone 8 [cytosol]
   Genes: k141_176_91 and k141_183_90 and k141_31_66

3. Formyl coa hydrolase, EC 3.1.2.10
   Formyl-CoA(4-) + H2O => CoA + Formate + H+  (cytosol)
   Genes: k141_206_41

4. CMCBTFL
   Carboxymycobactin T (R=8 carbon, final carbon is carboxyl group) [cytosol] + Iron (Fe3+) [extracellular space] => Iron(III) chelated carboxymycobactin T (R=8 carbon, final carbon is carboxyl group) [cytosol]
   Genes: k141_169_363 and k141_169_364

5. CMCBTFU
   Iron(III) chelated carboxymycobactin T (R=8 carbon, final carbon is carboxyl group) => Carboxymycobactin T (R=8 carbon, final carbon is carboxyl group) + Iron (Fe3+) + H+  (cytosol)
   Genes: k141_169_363 and k141_169_364

Genes: k141_169_162, k141_206_160, k141_206_177, k141_169_363, k141_169_364, k141_176_91, k141_183_90, k141_31_66, k141_206_41